Tyrosine, Tryptophan, and Phenylalanine Metabolism in Bacillus subtilis subsp. subtilis str. 168
Subsystem of pul1_transposed_filled_constrained (YahyaFarooqi/AntiGEM), a genome-scale metabolic model of Bacillus subtilis subsp. subtilis str. 168. It holds 12 reactions and 13 genes.
The model file names no subsystems; reactions are grouped by the subsystem or pathway that their identifiers have in BiGG, VMH, KEGG or MetaCyc, so a group may be only a fragment of its pathway.

reaction | equation | compartment | EC | gene rule | PMID
3-deoxy-D-arabino-heptulosonate 7-phosphate synthetase | D-Erythrose 4-phosphate + H2O + Phosphoenolpyruvate => 2-Dehydro-3-deoxy-D-arabino-heptonate 7-phosphate + Phosphate | cytosol | 2.5.1.54 | aroX | -
3-dehydroquinate synthase | 2-Dehydro-3-deoxy-D-arabino-heptonate 7-phosphate => 3-Dehydroquinate + Phosphate | cytosol | 4.2.3.4 | aroB | -
3-dehydroquinate dehydratase, irreversible | 3-Dehydroquinate => 3-Dehydroshikimate + H2O | cytosol | 4.2.1.10 | aroC | -
Shikimate dehydrogenase | 3-Dehydroshikimate + H+ + NADPH => NADP+ + Shikimate | cytosol | 1.1.1.25, 1.1.1.282 | aroE | -
Shikimate kinase | ATP + Shikimate => ADP + H+ + Shikimate 5-phosphate | cytosol | 2.7.1.71 | aroK | -
3-phosphoshikimate 1-carboxyvinyltransferase | Phosphoenolpyruvate + Shikimate 5-phosphate => 5-O-(1-Carboxyvinyl)-3-phosphoshikimate + Phosphate | cytosol | 2.5.1.19 | aroA | -
Chorismate synthase | 5-O-(1-Carboxyvinyl)-3-phosphoshikimate => Chorismate + Phosphate | cytosol | 4.2.3.5 | aroF | -
Chorismate mutase | Chorismate => Prephenate | cytosol | 5.4.99.5 | aroH or thrR or aroX | -
Prephenate dehydrogenase | NAD+ + Prephenate => 3-(4-Hydroxyphenyl)pyruvate + CO2 + NADH | cytosol | 1.3.1.12 | tyrA | -
Tyrosine transaminase | 3-(4-Hydroxyphenyl)pyruvate + L-Glutamate => 2-Oxoglutarate + L-Tyrosine | cytosol | 2.6.1.57, 2.6.1.5, 2.6.1.9, 2.6.1.1 | hisC or hisH | -
Prephenate dehydratase | H+ + Prephenate => CO2 + H2O + Phenylpyruvate | cytosol | 4.2.1.91, 4.2.1.51 | pheA | -
Phenylalanine transaminase | L-Glutamate + Phenylpyruvate => 2-Oxoglutarate + L-Phenylalanine | cytosol | 2.6.1.57, 2.6.1.5, 2.6.1.9, 2.6.1.1 | hisC or hisH | -